A KEGG organism pathway
Organism: Haemophilus influenzae 477 (Prokaryotes > Bacteria > other Gammaproteobacteria > Haemophilus)
Projected from a reference pathway through KEGG orthologs, so not all of it need apply to this organism.

## Reactions
  D-Mannose 6-phosphate <=> D-Mannose 1-phosphate (R01818, EC 5.4.2.8). Catalysed by phosphomannomutase: NTHI477_00965.
  D-Fructose 6-phosphate => D-Fructose 1,6-bisphosphate. ATP + D-Fructose 6-phosphate <=> ADP + D-Fructose 1,6-bisphosphate (R00756, EC 2.7.1.11). Catalysed by 6-phosphofructokinase 1: pfkA (NTHI477_00727).
  D-Fructose 1,6-bisphosphate => D-Fructose 6-phosphate. D-Fructose 1,6-bisphosphate + H2O <=> D-Fructose 6-phosphate + Orthophosphate (R00762, EC 3.1.3.11). Catalysed by fructose-1,6-bisphosphatase II: glpX (NTHI477_01765); fructose-1,6-bisphosphatase I: fbp (NTHI477_00518).
  D-Fructose 1,6-bisphosphate <=> D-Glyceraldehyde 3-phosphate. D-Fructose 1,6-bisphosphate <=> Glycerone phosphate + D-Glyceraldehyde 3-phosphate (R01068, EC 4.1.2.13). Catalysed by fructose-bisphosphate aldolase, class II: fbaA (NTHI477_01633).
  D-Glyceraldehyde 3-phosphate <=> Glycerone phosphate (R01015, EC 5.3.1.1). Catalysed by triosephosphate isomerase (TIM): tpiA (NTHI477_01776).
  D-Fructose 1-phosphate <=> Glycerone phosphate + D-Glyceraldehyde (R02568, EC 4.1.2.13). Catalysed by fructose-bisphosphate aldolase, class II: fbaA.
  D-Fructose 1-phosphate => D-Fructose 1,6-bisphosphate. ATP + D-Fructose 1-phosphate <=> ADP + D-Fructose 1,6-bisphosphate (R13203, EC 2.7.1.56). Catalysed by 1-phosphofructokinase: lacC (NTHI477_01561).
  D-Fructose => D-Fructose 1-phosphate. Protein N(pi)-phospho-L-histidine + D-Fructose <=> Protein histidine + D-Fructose 1-phosphate (R03232, EC 2.7.1.202). Catalysed by fructose PTS system EIIBC or EIIC component: fruA (NTHI477_01560).
  alpha-D-Glucose <=> D-Fructose (R00878, EC 5.3.1.5). Catalysed by xylose isomerase: xylA (NTHI477_00623).
  L-Fucose <=> L-Fuculose (R03163, EC 5.3.1.25, 5.3.1.3). Catalysed by L-fucose/D-arabinose isomerase: fucI (NTHI477_00998).
  L-Fuculose => L-Fuculose 1-phosphate. ATP + L-Fuculose <=> ADP + L-Fuculose 1-phosphate (R03241, EC 2.7.1.51). Catalysed by L-fuculokinase: fucK (NTHI477_00999).
  L-Fuculose 1-phosphate => (S)-Lactaldehyde + Glycerone phosphate. L-Fuculose 1-phosphate <=> Glycerone phosphate + (S)-Lactaldehyde (R02262, EC 4.1.2.17). Catalysed by L-fuculose-phosphate aldolase: fucA (NTHI477_01001).

The pathway described above: Fructose and mannose metabolism - Haemophilus influenzae 477
KEGG pathway hiw00051
Class: Metabolism > Carbohydrate metabolism
